DNA replication - Amycolatopsis sp. BJA-103
KEGG pathway amyb03030
Organism: Amycolatopsis sp. BJA-103 (Prokaryotes > Bacteria > Actinomycetota > Amycolatopsis)
The steps and any description are KEGG's general ones. This genome's genes are matched to them by orthology.
Class: Genetic Information Processing > Replication and repair

[Genes]
* BKN51_09420: hypothetical protein [K02342; EC 2.7.7.7]
* BKN51_22060: hypothetical protein [K02342; EC 2.7.7.7]
* BKN51_34905: hypothetical protein [K02342; EC 2.7.7.7]
* BKN51_22415: DNA polymerase III subunit alpha [K02337; EC 2.7.7.7]
* BKN51_25825: DNA polymerase III subunit alpha [K02337; EC 2.7.7.7]
* BKN51_31740: DNA polymerase III subunit gamma/tau [K02343; EC 2.7.7.7]
* BKN51_31100: DNA polymerase III subunit delta' [K02341; EC 2.7.7.7]
* BKN51_02255: DNA polymerase III subunit delta [K02340; EC 2.7.7.7]
* BKN51_31405: DNA polymerase III subunit beta [K02338; EC 2.7.7.7]
* BKN51_34015: DNA polymerase III subunit beta [K02338; EC 2.7.7.7]
* BKN51_33650: replicative DNA helicase [K02314; EC 5.6.2.3]
* BKN51_02715: DNA primase [K02316; EC 2.7.7.101]
* BKN51_01700: single-stranded DNA-binding protein [K03111]
* BKN51_33615: single-stranded DNA-binding protein [K03111]
* BKN51_21215: single-stranded DNA-binding protein [K03111]
* BKN51_07605: ribonuclease HI [K03469; EC 3.1.26.4]
* BKN51_39915: bifunctional RNase H/acid phosphatase [K22316; EC 3.1.26.4, 3.1.3.73]
* BKN51_23080: ribonuclease HII [K03470; EC 3.1.26.4]
* BKN51_18245: DNA polymerase I [K02335; EC 2.7.7.7]
* BKN51_13185: DNA ligase (NAD(+)) LigA [K01972; EC 6.5.1.2]
* BKN51_24785: DNA ligase (NAD(+)) LigA [K01972; EC 6.5.1.2]
